pyrimidine deoxyribonucleotides biosynthesis from CTP in an organism or community that the file does not name
Subsystem of akk_GCF_023516715.1 (Zhangjyfree/fast-mic-manuscript), a genome-scale metabolic model of an organism or community that the file does not name. It holds 9 reactions and 5 genes.

- H2O + ATP -> Phosphate + H+ + ADP in the cytosol. ATP phosphohydrolase (protein-secreting) (EC 7.1.2.2), encoded by NZ_JAMGSI010000002_1_876.
- ADP + 2'-Deoxy-5-hydroxymethylcytidine-5'-diphosphate <-> H+ + ATP + 5-Hydroxymethyldeoxycytidylate in the cytosol. ATP:5-hydroxymethyldeoxycytidylate phosphotransferase (EC 2.7.4.12, 2.7.4.13, 2.7.4.9), encoded by NZ_JAMGSI010000001_1_952.
- H2O + dCDP -> Phosphate + 2 H+ + dCMP in the cytosol. dCDP nucleotidohydrolase (EC 3.6.1.9, 3.6.1.12, 3.6.1.65), encoded by NZ_JAMGSI010000002_1_777 or NZ_JAMGSI010000002_1_797.
- H+ + ATP + dGMP <-> ADP + dGDP in the cytosol. ATP:(d)GMP phosphotransferase (EC 2.7.4.12, 2.7.4.13, 2.7.4.9), encoded by NZ_JAMGSI010000001_1_952.
- H+ + ATP + dUMP <-> ADP + dUDP in the cytosol. ATP:dUMP phosphotransferase (EC 2.7.4.12, 2.7.4.13, 2.7.4.9), encoded by NZ_JAMGSI010000001_1_952.
- 5-10-Methylenetetrahydrofolate + dUMP -> Dihydrofolate + dTMP in the cytosol. 5,10-Methylenetetrahydrofolate:dUMP C-methyltransferase (EC 2.1.1.45), encoded by NZ_JAMGSI010000001_1_750.
- H+ + ATP + dTMP <-> ADP + dTDP in the cytosol. ATP:dTMP phosphotransferase (EC 2.7.4.12, 2.7.4.13, 2.7.4.9), encoded by NZ_JAMGSI010000001_1_952.
- 5-10-Methylenetetrahydrofolate + dUMP + FMNH2 <-> H+ + FMN + Tetrahydrofolate + dTMP in the cytosol. TMDSf (EC 2.1.1.45), encoded by NZ_JAMGSI010000001_1_750.
- ATP + Deoxynucleoside phosphate <-> ADP + Deoxynucleoside diphosphate in the cytosol. ATP:deoxynucleoside-phosphate phosphotransferase (EC 2.7.4.12, 2.7.4.13, 2.7.4.9), encoded by NZ_JAMGSI010000001_1_952.